Cardiolipin Biosynthesis CL(a-13:0/a-17:0/i-15:0/i-24:0)[rac] (SMP0418863)

Organism: Mus musculus
Category: Metabolite Pathway / Metabolic

Description
Cardiolipin (CL) is an important component of the inner mitochondrial membrane where it constitutes about 20% of the total lipid composition. It is essential for the optimal function of numerous enzymes that are involved in mitochondrial energy metabolism (Wikipedia). Cardiolipin biosynthesis occurs mainly in the mitochondria, but there also exists an alternative synthesis route for CDP-diacylglycerol that takes place in the endoplasmic reticulum. This second route may supplement this pathway. All membrane-localized enzymes are coloured dark green in the image. First, dihydroxyacetone phosphate (or glycerone phosphate) from glycolysis is used by the cytosolic enzyme glycerol-3-phosphate dehydrogenase [NAD(+)] to synthesize sn-glycerol 3-phosphate. Second, the mitochondrial outer membrane enzyme glycerol-3-phosphate acyltransferase esterifies an acyl-group to the sn-1 position of sn-glycerol 3-phosphate to form 1-acyl-sn-glycerol 3-phosphate (lysophosphatidic acid or LPA). Third, the enzyme 1-acyl-sn-glycerol-3-phosphate acyltransferase converts LPA into phosphatidic acid (PA or 1,2-diacyl-sn-glycerol 3-phosphate) by esterifying an acyl-group to the sn-2 position of the glycerol backbone. PA is then transferred to the inner mitochondrial membrane to continue cardiolipin synthesis. Fourth, magnesium-dependent phosphatidate cytidylyltransferase catalyzes the conversion of PA into CDP-diacylglycerol. Fifth, CDP-diacylglycerol--glycerol-3-phosphate 3-phosphatidyltransferase synthesizes phosphatidylglycerophosphate (PGP). Sixth, phosphatidylglycerophosphatase and protein-tyrosine phosphatase dephosphorylates PGP to form phosphatidylglycerol (PG). Last, cardiolipin synthase catalyzes the synthesis of cardiolipin by transferring a phosphatidyl group from a second CDP-diacylglycerol to PG. It requires a divalent metal cation cofactor.

References
PMID 3027100, PMID 3755721, PMID 3015943, PMID 1721057, PMID 16682971, PMID 16141072